One subsystem of iJR904 (opencobra/m_model_collection), a genome-scale metabolic model of Escherichia coli str. K-12 substr. MG1655: 82 reactions and 138 genes.
The model file names no subsystems; reactions are grouped by the subsystem or pathway that their identifiers have in BiGG, VMH, KEGG or MetaCyc, so a group may be only a fragment of its pathway.

- N-Acetyl-D-glucosamine [extraorganism] + Phosphoenolpyruvate [cytosol] => Pyruvate [cytosol] + N-Acetyl-D-glucosamine 6-phosphate [cytosol]. N-Acetyl-D-glucosamine transport via PEP:Pyr PTS, encoded by (ptsH [b2415] and crr [b2417] and ptsI [b2416] and ptsG [b1101]) or (ptsH [b2415] and ptsI [b2416] and nagE [b0679]).
- Adenosine [extraorganism] + H+ [extraorganism] => H+ [cytosol] + Adenosine [cytosol]. adenosine transport in via proton symport, encoded by nupG [b2964] or nupC [b2393].
- Adenosine [extraorganism] + H+ [extraorganism] <=> H+ [cytosol] + Adenosine [cytosol]. adenosine transport in via proton symport, reversible, encoded by xapB [b2406].
- H2O [cytosol] + ATP [cytosol] + L-Alanine [extraorganism] => Phosphate [cytosol] + L-Alanine [cytosol] + H+ [cytosol] + ADP [cytosol]. L-alanine transport via ABC system, encoded by livG [b3455] and livH [b3457] and livF [b3454] and livJ [b3460] and livM [b3456].
- H2O [cytosol] + ATP [cytosol] + L-Arabinose [extraorganism] => H+ [cytosol] + L-Arabinose [cytosol] + ADP [cytosol] + Phosphate [cytosol]. L-arabinose transport via ABC system (EC 3.6.3.17), encoded by araG [b1900] and (araH [b1898] and araH [b1899]) and araF [b1901].
- H+ [extraorganism] + L-Arabinose [extraorganism] <=> H+ [cytosol] + L-Arabinose [cytosol]. L-arabinose transport via proton symport, encoded by araE [b2841].
- H+ [extraorganism] + L-Asparagine [extraorganism] <=> L-Asparagine [cytosol] + H+ [cytosol]. L-asparagine reversible transport via proton symport, no gene assigned.
- L-Aspartate [extraorganism] + H2O [cytosol] + ATP [cytosol] => Phosphate [cytosol] + H+ [cytosol] + ADP [cytosol] + L-Aspartate [cytosol]. L-aspartate transport via ABC system (EC 3.6.3.21), encoded by gltK [b0653] and gltJ [b0654] and gltI [b0655] and gltL [b0652].
- H2O [cytosol] + Choline [extraorganism] + ATP [cytosol] => Phosphate [cytosol] + H+ [cytosol] + ADP [cytosol] + Choline [cytosol]. choline transport via ABC system, encoded by yehW [b2128] and yehY [b2130] and osmF [b2131] and yehX [b2129].
- H+ [extraorganism] + Cytosine [extraorganism] => Cytosine [cytosol] + H+ [cytosol]. cytosine transport in via proton symport, encoded by codB [b0336].
- H2O [cytosol] + L-Cysteine [extraorganism] + ATP [cytosol] => Phosphate [cytosol] + H+ [cytosol] + ADP [cytosol] + L-Cysteine [cytosol]. L-cysteine transport via ABC system (EC 3.6.3.21), no gene assigned.
- Cytidine [extraorganism] + H+ [extraorganism] => H+ [cytosol] + Cytidine [cytosol]. cytidine transport in via proton symport, encoded by nupG [b2964] or nupC [b2393].
- D-Alanine [extraorganism] + H+ [extraorganism] <=> D-Alanine [cytosol] + H+ [cytosol]. D-alanine transport via proton symport, encoded by cycA [b4208].
- Dihydroxyacetone [extraorganism] <=> Dihydroxyacetone [cytosol]. Dihydroxyacetone transport via facilitated diffusion, no gene assigned.
- H2O [cytosol] + ATP [cytosol] + Fe2+ [extraorganism] => Phosphate [cytosol] + Fe2+ [cytosol] + H+ [cytosol] + ADP [cytosol]. iron (II) transport via ABC system, encoded by feoB [b3409].
- Phosphoenolpyruvate [cytosol] + D-Fructose [extraorganism] => Pyruvate [cytosol] + D-Fructose 1-phosphate [cytosol]. D-fructose transport via PEP:Pyr PTS, encoded by ptsH [b2415] and ptsI [b2416] and fruA [b2167] and fruB [b2169].
- 2 Phosphate [cytosol] + D-Glucose 6-phosphate [extraorganism] => D-Glucose 6-phosphate [cytosol] + 2 Phosphate [extraorganism]. Glucose-6-phosphate transport via phosphate antiport, encoded by uhpT [b3666].
- D-Galactonate [extraorganism] + H+ [extraorganism] <=> H+ [cytosol] + D-Galactonate [cytosol]. D-galactonate transport via proton symport, reversible, encoded by dgoT [b3691].
- Phosphoenolpyruvate [cytosol] + Galactitol [extraorganism] => Pyruvate [cytosol] + Galactitol 1-phosphate [cytosol]. Galactitol transport via PEP:Pyr PTS, encoded by ptsH [b2415] and gatC [b2092] and gatA [b2094] and ptsI [b2416] and gatB [b2093].
- D-Galacturonate [extraorganism] + H+ [extraorganism] <=> D-Galacturonate [cytosol] + H+ [cytosol]. D-galacturonate transport via proton symport, reversible, encoded by exuT [b3093].
- H2O [cytosol] + ATP [cytosol] + D-Galactose [extraorganism] => Phosphate [cytosol] + H+ [cytosol] + ADP [cytosol] + D-Galactose [cytosol]. D-galactose transport via ABC system (EC 3.6.3.17), encoded by mglC [b2148] and mglB [b2150] and mglA [b2149].
- H+ [extraorganism] + D-Galactose [extraorganism] => D-Galactose [cytosol] + H+ [cytosol]. D-galactose transport in via proton symport, encoded by galP [b2943].
- Phosphoenolpyruvate [cytosol] + D-Glucosamine [extraorganism] => Pyruvate [cytosol] + D-Glucosamine 6-phosphate [cytosol]. D-glucosamine transport via PEP:Pyr PTS, encoded by ptsH [b2415] and ptsI [b2416] and manY [b1818] and manX [b1817] and manZ [b1819].
- D-Gluconate [extraorganism] + H+ [extraorganism] <=> H+ [cytosol] + D-Gluconate [cytosol]. D-gluconate transport via proton symport, reversible, encoded by idnT [b4265] or gntT [b3415] or gntP [b4321].
- D-Glucuronate [extraorganism] + H+ [extraorganism] <=> D-Glucuronate [cytosol] + H+ [cytosol]. D-glucuronate transport via proton symport, reversible, encoded by exuT [b3093] or kdgT [b3909].
- D-Glucose [extraorganism] + Phosphoenolpyruvate [cytosol] => D-Glucose 6-phosphate [cytosol] + Pyruvate [cytosol]. D-glucose transport via PEP:Pyr PTS, encoded by (ptsH [b2415] and crr [b2417] and ptsI [b2416] and ptsG [b1101]) or (ptsH [b2415] and ptsI [b2416] and manY [b1818] and manX [b1817] and manZ [b1819]) or (malX [b1621] and ptsH [b2415] and crr [b2417] and ptsI [b2416]).
- H2O [cytosol] + L-Glutamine [extraorganism] + ATP [cytosol] => Phosphate [cytosol] + H+ [cytosol] + ADP [cytosol] + L-Glutamine [cytosol]. L-glutamine transport via ABC system (EC 3.6.3.21), encoded by glnP [b0810] and glnH [b0811] and glnQ [b0809].
- H2O [cytosol] + ATP [cytosol] + L-Glutamate [extraorganism] => L-Glutamate [cytosol] + Phosphate [cytosol] + H+ [cytosol] + ADP [cytosol]. L-glutamate transport via ABC system (EC 3.6.3.21), encoded by gltK [b0653] and gltJ [b0654] and gltI [b0655] and gltL [b0652].
- H+ [extraorganism] + L-Glutamate [extraorganism] <=> L-Glutamate [cytosol] + H+ [cytosol]. L-glutamate transport via proton symport, reversible, encoded by gltP [b4077].
- L-Glutamate [extraorganism] + Sodium [extraorganism] => L-Glutamate [cytosol] + Sodium [cytosol]. Na+/glutamate symport, encoded by gltS [b3653].
- H2O [cytosol] + Glycine betaine [extraorganism] + ATP [cytosol] => Phosphate [cytosol] + Glycine betaine [cytosol] + H+ [cytosol] + ADP [cytosol]. Glycine betaine transport via ABC system, encoded by yehY [b2130] and yehW [b2128] and osmF [b2131] and yehX [b2129].
- Glycine betaine [extraorganism] + H+ [extraorganism] <=> Glycine betaine [cytosol] + H+ [cytosol]. Glycine betaine transport via proton symport, reversible, encoded by yeaV [b1801].
- H2O [cytosol] + ATP [cytosol] + Glycerol 3-phosphate [extraorganism] => Glycerol 3-phosphate [cytosol] + Phosphate [cytosol] + H+ [cytosol] + ADP [cytosol]. sn-Glycerol 3-phosphate transport via ABC system (EC 3.6.3.20), encoded by ugpE [b3451] and ugpB [b3453] and ugpA [b3452] and ugpC [b3450].
- Phosphate [cytosol] + Glycerol 3-phosphate [extraorganism] => Glycerol 3-phosphate [cytosol] + Phosphate [extraorganism]. Glycerol-3-phosphate : phosphate antiporter, encoded by glpT [b2240].
- Hexadecanoate (n-C16:0) [extraorganism] + H+ [extraorganism] => Hexadecanoate (n-C16:0) [cytosol] + H+ [cytosol]. Hexadecanoate transport via proton symport, encoded by fadL [b2344].
- H2O [cytosol] + L-Histidine [extraorganism] + ATP [cytosol] => Phosphate [cytosol] + H+ [cytosol] + ADP [cytosol] + L-Histidine [cytosol]. L-histidine transport via ABC system (EC 3.6.3.21), encoded by hisJ [b2309] and hisQ [b2308] and hisM [b2307] and hisP [b2306].
- L-Histidine [extraorganism] + H+ [extraorganism] <=> H+ [cytosol] + L-Histidine [cytosol]. L-histidine reversible transport via proton symport, encoded by aroP [b0112].
- L-Isoleucine [extraorganism] + H2O [cytosol] + ATP [cytosol] => Phosphate [cytosol] + H+ [cytosol] + ADP [cytosol] + L-Isoleucine [cytosol]. L-isoleucine transport via ABC system, encoded by livG [b3455] and livJ [b3460] and livH [b3457] and livF [b3454] and livM [b3456].
- L-Isoleucine [extraorganism] + H+ [extraorganism] <=> H+ [cytosol] + L-Isoleucine [cytosol]. L-isoleucine reversible transport via proton symport, encoded by brnQ [b0401].
- Inosine [extraorganism] + H+ [extraorganism] => H+ [cytosol] + Inosine [cytosol]. inosine transport in via proton symport, encoded by nupG [b2964].
- Inosine [extraorganism] + H+ [extraorganism] <=> H+ [cytosol] + Inosine [cytosol]. inosine transport in via proton symport, reversible, encoded by xapB [b2406].
- H2O [cytosol] + potassium [extraorganism] + ATP [cytosol] => Phosphate [cytosol] + potassium [cytosol] + ADP [cytosol] + H+ [cytosol]. Potassium ABC transporter (EC 3.6.3.10, 3.6.3.12), encoded by kdpA [b0698] and kdpB [b0697] and kdpC [b0696].
- H2O [cytosol] + ATP [cytosol] + L-Leucine [extraorganism] => L-Leucine [cytosol] + Phosphate [cytosol] + H+ [cytosol] + ADP [cytosol]. L-leucine transport via ABC system, encoded by (livG [b3455] and livJ [b3460] and livH [b3457] and livF [b3454] and livM [b3456]) or (livG [b3455] and livF [b3454] and livH [b3457] and livK [b3458] and livM [b3456]).
- H+ [extraorganism] + L-Leucine [extraorganism] <=> L-Leucine [cytosol] + H+ [cytosol]. L-leucine reversible transport via proton symport, encoded by brnQ [b0401].
- H2O [cytosol] + Maltohexaose [extraorganism] + ATP [cytosol] => Phosphate [cytosol] + H+ [cytosol] + ADP [cytosol] + Maltohexaose [cytosol]. maltohexaose transport via ABC system, encoded by malG [b4032] and malK [b4035] and malF [b4033] and lamB [b4036] and malE [b4034].
- H2O [cytosol] + Maltotriose [extraorganism] + ATP [cytosol] => Phosphate [cytosol] + H+ [cytosol] + ADP [cytosol] + Maltotriose [cytosol]. Maltotriose transport via ABC system (EC 3.6.3), encoded by malG [b4032] and malK [b4035] and malF [b4033] and lamB [b4036] and malE [b4034].
- H2O [cytosol] + Maltose [extraorganism] + ATP [cytosol] => Maltose [cytosol] + H+ [cytosol] + ADP [cytosol] + Phosphate [cytosol]. maltose transport via ABC system (EC 3.6.3.19), encoded by malK [b4035] and malG [b4032] and malF [b4033] and lamB [b4036] and malE [b4034].
- Maltose [extraorganism] + Phosphoenolpyruvate [cytosol] => Pyruvate [cytosol] + Maltose 6'-phosphate [cytosol]. maltose transport via PEP:Pyr PTS, encoded by malX [b1621] and ptsH [b2415] and crr [b2417] and ptsI [b2416] and lamB [b4036].
- Phosphoenolpyruvate [cytosol] + D-Mannose [extraorganism] => Pyruvate [cytosol] + D-Mannose 6-phosphate [cytosol]. D-mannose transport via PEP:Pyr PTS, encoded by ptsH [b2415] and ptsI [b2416] and manY [b1818] and manZ [b1819] and manX [b1817].
- H2O [cytosol] + D-Methionine [extraorganism] + ATP [cytosol] => Phosphate [cytosol] + H+ [cytosol] + ADP [cytosol] + D-Methionine [cytosol]. D-methionine transport via ABC system, encoded by metQ [b0197] and metN [b0199] and metI [b0198].
- H2O [cytosol] + L-Methionine [extraorganism] + ATP [cytosol] => Phosphate [cytosol] + L-Methionine [cytosol] + H+ [cytosol] + ADP [cytosol]. L-methionine transport via ABC system, encoded by metQ [b0197] and metN [b0199] and metI [b0198].
- Phosphoenolpyruvate [cytosol] + D-Mannitol [extraorganism] => Pyruvate [cytosol] + D-Mannitol 1-phosphate [cytosol]. mannitol transport via PEP:Pyr PTS, encoded by ptsH [b2415] and ptsI [b2416] and mtlA [b3599].
- Sodium [cytosol] + 2 H+ [extraorganism] => 2 H+ [cytosol] + Sodium [extraorganism]. sodium proton antiporter (H:NA is 2), encoded by nhaA [b0019].
- H+ [extraorganism] + octadecanoate (n-C18:0) [extraorganism] => octadecanoate (n-C18:0) [cytosol] + H+ [cytosol]. Octadecanoate transport via proton symport, encoded by fadL [b2344].
- L-Phenylalanine [extraorganism] + H+ [extraorganism] <=> H+ [cytosol] + L-Phenylalanine [cytosol]. L-phenylalanine reversible transport via proton symport, encoded by aroP [b0112] or pheP [b0576].
- H2O [cytosol] + ATP [cytosol] + Phosphate [extraorganism] => 2 Phosphate [cytosol] + H+ [cytosol] + ADP [cytosol]. phosphate transport via ABC system (EC 3.6.3.27), encoded by pstB [b3725] and pstC [b3727] and pstA [b3726] and pstS [b3728].
- H2O [cytosol] + ATP [cytosol] + L-Proline [extraorganism] => Phosphate [cytosol] + H+ [cytosol] + ADP [cytosol] + L-Proline [cytosol]. L-proline transport via ABC system, encoded by proX [b2679] and proV [b2677] and proW [b2678].
- H2O [cytosol] + Putrescine [extraorganism] + ATP [cytosol] => Phosphate [cytosol] + H+ [cytosol] + ADP [cytosol] + Putrescine [cytosol]. putrescine transport via ABC system (EC 3.6.3.31), encoded by (potG [b0855] and potI [b0857] and potF [b0854] and potH [b0856]) or (ydcV [b1443] and ydcU [b1442] and ydcS [b1440] and ydcT [b1441]) or (potD [b1123] and potB [b1125] and potC [b1124] and potA [b1126]).
- H2O [cytosol] + ATP [cytosol] + D-Ribose [extraorganism] => Phosphate [cytosol] + D-Ribose [cytosol] + ADP [cytosol] + H+ [cytosol]. D-ribose transport via ABC system (EC 3.6.3.17), encoded by (ytfR [b4229] and yjfF [b4231] and ytfT [b4230] and ytfQ [b4227] and ytfR [b4228]) or (rbsC [b3750] and rbsA [b3749] and rbsB [b3751] and rbsD [b3748]).
- H+ [extraorganism] + L-Serine [extraorganism] <=> L-Serine [cytosol] + H+ [cytosol]. L-serine reversible transport via proton symport, encoded by tdcC [b3116] or sdaC [b2796].
- H2O [cytosol] + Spermidine [extraorganism] + ATP [cytosol] => Phosphate [cytosol] + H+ [cytosol] + ADP [cytosol] + Spermidine [cytosol]. spermidine transport via ABC system (EC 3.6.3.31), encoded by (ydcV [b1443] and ydcU [b1442] and ydcS [b1440] and ydcT [b1441]) or (potD [b1123] and potC [b1124] and potB [b1125] and potA [b1126]).
- H+ [cytosol] + Succinate [cytosol] => Succinate [extraorganism] + H+ [extraorganism]. Succinate efflux via proton symport, encoded by dcuC [b0621].
- Succinate [cytosol] + L-tartrate [extraorganism] <=> L-tartrate [cytosol] + Succinate [extraorganism]. Tartrate/succinate antiporter, encoded by ttdT [b3063].
- Phosphoenolpyruvate [cytosol] + Sucrose [extraorganism] => Pyruvate [cytosol] + Sucrose 6-phosphate [cytosol]. sucrose transport via PEP:Pyr PTS, encoded by ptsH [b2415] and crr [b2417] and murP [b2429] and ptsI [b2416].
- H2O [cytosol] + ATP [cytosol] + Sulfate [extraorganism] => Phosphate [cytosol] + Sulfate [cytosol] + ADP [cytosol] + H+ [cytosol]. sulfate transport via ABC system (EC 3.6.3.25), encoded by (cysA [b2422] and cysP [b2425] and cysW [b2423] and cysU [b2424]) or (cysA [b2422] and cysW [b2423] and cysU [b2424] and cysZ [b2413] and sbp [b3917]).
- H2O [cytosol] + Taurine [extraorganism] + ATP [cytosol] => Phosphate [cytosol] + Taurine [cytosol] + H+ [cytosol] + ADP [cytosol]. taurine transport via ABC system (EC 3.6.3.36), encoded by tauA [b0365] and tauC [b0367] and tauB [b0366].
- H+ [extraorganism] + Thymidine [extraorganism] => Thymidine [cytosol] + H+ [cytosol]. thymidine transport in via proton symport, encoded by nupG [b2964] or nupC [b2393].
- H2O [cytosol] + ATP [cytosol] + Thiamin [extraorganism] => Thiamin [cytosol] + Phosphate [cytosol] + H+ [cytosol] + ADP [cytosol]. thiamine transport via ABC system, encoded by thiQ [b0066] and thiP [b0067] and thiB [b0068].
- H+ [extraorganism] + L-Threonine [extraorganism] <=> L-Threonine [cytosol] + H+ [cytosol]. L-threonine reversible transport via proton symport, encoded by tdcC [b3116].
- Phosphoenolpyruvate [cytosol] + Trehalose [extraorganism] => Pyruvate [cytosol] + alpha,alpha'-Trehalose 6-phosphate [cytosol]. trehalose transport via PEP:Pyr PTS (EC 2.7.1.69), encoded by ptsH [b2415] and crr [b2417] and ptsI [b2416] and treB [b4240].
- L-Tryptophan [extraorganism] + H+ [extraorganism] <=> H+ [cytosol] + L-Tryptophan [cytosol]. L-tryptophan reversible transport via proton symport, encoded by aroP [b0112] or tnaB [b3709] or mtr [b3161].
- H2O [cytosol] + ATP [cytosol] + Thiosulfate [extraorganism] => Phosphate [cytosol] + Thiosulfate [cytosol] + H+ [cytosol] + ADP [cytosol]. thiosulfate transport via ABC system (EC 3.6.3.25), encoded by (cysA [b2422] and cysW [b2423] and sbp [b3917] and cysU [b2424]) or (cysA [b2422] and cysP [b2425] and cysW [b2423] and cysU [b2424]).
- H+ [extraorganism] + tetradecanoate (n-C14:0) [extraorganism] => H+ [cytosol] + tetradecanoate (n-C14:0) [cytosol]. Tetradecanoate transport via proton symport, encoded by fadL [b2344].
- L-Tyrosine [extraorganism] + H+ [extraorganism] <=> H+ [cytosol] + L-Tyrosine [cytosol]. L-tyrosine reversible transport via proton symport, encoded by pheP [b0576] or aroP [b0112] or tyrP [b1907].
- H+ [extraorganism] + Uracil [extraorganism] => Uracil [cytosol] + H+ [cytosol]. uracil transport in via proton symport, encoded by uraA [b2497].
- H2O [cytosol] + L-Valine [extraorganism] + ATP [cytosol] => Phosphate [cytosol] + H+ [cytosol] + ADP [cytosol] + L-Valine [cytosol]. L-valine transport via ABC system, encoded by livG [b3455] and livF [b3454] and livJ [b3460] and livH [b3457] and livM [b3456].
- L-Valine [extraorganism] + H+ [extraorganism] <=> H+ [cytosol] + L-Valine [cytosol]. L-valine reversible transport via proton symport, encoded by brnQ [b0401].
- Xanthine [extraorganism] + H+ [extraorganism] => H+ [cytosol] + Xanthine [cytosol]. xanthine transport in via proton symport, encoded by xanP [b3654].
- H2O [cytosol] + ATP [cytosol] + D-Xylose [extraorganism] => Phosphate [cytosol] + D-Xylose [cytosol] + ADP [cytosol] + H+ [cytosol]. D-xylose transport via ABC system, encoded by xylH [b3568] and xylF [b3566] and xylG [b3567].
- H+ [extraorganism] + D-Xylose [extraorganism] => D-Xylose [cytosol] + H+ [cytosol]. D-xylose transport in via proton symport, encoded by xylE [b4031].
- Nitrite [extraorganism] + H+ [extraorganism] <=> H+ [cytosol] + Nitrite [cytosol]. nitrite transport in via proton symport, reversible, encoded by narK [b1223] or nirC [b3367].
- Nitrate [extraorganism] + Nitrite [cytosol] => Nitrite [extraorganism] + Nitrate [cytosol]. nitrate transport in via nitrite antiport, encoded by narK [b1223] or narU [b1469].

Subsystem: Transport